Glutamate metabolism in an organism or community that the file does not name
Subsystem of Skeletal Muscle ['T1(81398)'] (ACabbia/tissueModels-distance), a genome-scale metabolic model of an organism or community that the file does not name. It holds 5 reactions and 7 genes.
The model file names no subsystems; reactions are grouped by the subsystem or pathway that their identifiers have in BiGG, VMH, KEGG or MetaCyc, so a group may be only a fragment of its pathway.

reaction | equation | compartment | EC | gene rule | PMID
glutamine synthetase | ATP(4-) + L-glutamate(1-) + ammonium → ADP(3-) + L-glutamine + H+ + phosphate | cytoplasm | 6.3.1.2 | HGNC:21016 or HGNC:4341 | -
1-pyrroline-5-carboxylate dehydrogenase, mitochondrial | 1-pyrroline-5-carboxylate + 2 H2O + NAD(1-) → L-glutamate(1-) + H+ + NADH(2-) | mitochondrion | 1.2.1.88, 1.5.1.12 | HGNC:406 | -
4-aminobutyrate transaminase, reversible (mitochondrial) | gamma-aminobutyric acid + 2-oxoglutarate(2-) ⇌ L-glutamate(1-) + 4-oxobutanoate | mitochondrion | 2.6.1.19 | HGNC:23 | -
glutamate dehydrogenase (NADP), mitochondrial | L-glutamate(1-) + H2O + NADP(3-) ⇌ 2-oxoglutarate(2-) + H+ + NADPH(4-) + ammonium | mitochondrion | 1.4.1.13, 1.4.1.3, 1.4.1.4 | HGNC:4335 or HGNC:4336 | -
glutathione oxidoreductase | glutathione disulfide(2-) + H+ + NADPH(4-) → 2 glutathionate(1-) + NADP(3-) | mitochondrion | 1.8.1.7 | HGNC:4623 | -

Genes: HGNC:23, HGNC:21016, HGNC:4341, HGNC:4335, HGNC:4336, HGNC:4623, HGNC:406